iCB925 (desmondlun/MOST): Secondary bile acid biosynthesis
Organism: an organism or community that the file does not name
6 reactions and 1 gene.

reaction | equation | compartment | EC | gene rule | PMID
CDCTAH | h + h2o + tdchola => chola + taur | cytoplasm | - | Cbei_3673 | -
GCAH | gchola + h2o => cholate + gly + h | cytoplasm | - | Cbei_3673 | -
GDCAH | glycdchol + h2o => deoxchlac + gly | cytoplasm | - | Cbei_3673 | -
GHDCAH | gdchola + h + h2o => chola + gly | cytoplasm | - | Cbei_3673 | -
TCAH | h2o + tchola => cholate + h + taur | cytoplasm | - | Cbei_3673 | -
TDCAH | h2o + taurdchol => deoxchlac + taur | cytoplasm | - | Cbei_3673 | -